One subsystem of cvulgaris_SEED_model (BioSystemsUM/merlinv4_paper), a genome-scale metabolic model of an organism or community that the file does not name: 3 reactions and 1 gene.
The model file names no subsystems; reactions are grouped by the subsystem or pathway that their identifiers have in BiGG, VMH, KEGG or MetaCyc, so a group may be only a fragment of its pathway.

1. ATP:NADH 2'-phosphotransferase, EC 2.7.1.86
   ATP + NADH -> NADPH + ADP + H+  (cytosol_0)
   Genes: genemark_Scaffold_1821-abinit-gene-0.8-mRNA-1

2. ATP:NADH 2'-phosphotransferase, EC 2.7.1.86
   ATP + NADH -> NADPH + ADP + H+  (peroxisome_0)
   Genes: genemark_Scaffold_1821-abinit-gene-0.8-mRNA-1

3. RXN-7703, EC 3.1.3.-
   H2O + NADPH <-> NADH + Phosphate  (cytosol_0)
   Genes: unknown gene

Subsystem: NAD/NADH phosphorylation and dephosphorylation